A KEGG organism pathway
Organism: Flavobacterium agricola (Prokaryotes > Bacteria > Bacteroidota > Flavobacterium)
Genes are placed on KEGG's reference pathway by orthology. The organism may not use every step.
Only part of this genome's gene assignments is listed here. (part 1 of 2)

[Reaction sequence 1]
(1) L-Glutamate <=> L-Glutamyl-tRNA(Glu). tRNA(Glu) + L-Glutamate + ATP <=> L-Glutamyl-tRNA(Glu) + Diphosphate + AMP (R05578, EC 6.1.1.17). Catalysed by glutamyl-tRNA synthetase: gltX (K5I29_10835).
(2) L-Glutamyl-tRNA(Glu) <=> (S)-4-Amino-5-oxopentanoate. L-Glutamyl-tRNA(Glu) + NADPH + H+ <=> (S)-4-Amino-5-oxopentanoate + tRNA(Glu) + NADP+ (R04109, EC 1.2.1.70). Catalysed by glutamyl-tRNA reductase: hemA (K5I29_10505).
(3) (S)-4-Amino-5-oxopentanoate <=> 5-Aminolevulinate. 5-Aminolevulinate <=> (S)-4-Amino-5-oxopentanoate (R02272, EC 5.4.3.8). Catalysed by glutamate-1-semialdehyde 2,1-aminomutase: hemL (K5I29_08405).
(4) 5-Aminolevulinate <=> Porphobilinogen. 2 5-Aminolevulinate <=> Porphobilinogen + 2 H2O (R00036, EC 4.2.1.24). Catalysed by porphobilinogen synthase: hemB (K5I29_10545).
(5) Porphobilinogen <=> Hydroxymethylbilane. 4 Porphobilinogen + H2O <=> Hydroxymethylbilane + 4 Ammonia (R00084, EC 2.5.1.61). Catalysed by hydroxymethylbilane synthase: hemC (K5I29_10510).
(6) Hydroxymethylbilane <=> Uroporphyrinogen III. Hydroxymethylbilane <=> Uroporphyrinogen III + H2O (R03165, EC 4.2.1.75). Catalysed by uroporphyrinogen-III synthase: K5I29_10515, K5I29_12625.
(7) Uroporphyrinogen III <=> Coproporphyrinogen III. Uroporphyrinogen III <=> Coproporphyrinogen III + 4 CO2 (R03197, EC 4.1.1.37). Catalysed by uroporphyrinogen decarboxylase: hemE (K5I29_10520).
(8) Coproporphyrinogen III <=> Protoporphyrinogen IX. Coproporphyrinogen III + Oxygen <=> Protoporphyrinogen IX + 2 CO2 + 2 H2O (R03220, EC 1.3.3.3). Catalysed by coproporphyrinogen III oxidase: hemF (K5I29_10530). Alternatively: Coproporphyrinogen III + 2 S-Adenosyl-L-methionine <=> Protoporphyrinogen IX + 2 CO2 + 2 L-Methionine + 2 5'-Deoxyadenosine (R06895, EC 1.3.98.3). Catalysed by oxygen-independent coproporphyrinogen III oxidase: hemN (K5I29_02170).
(9) Protoporphyrinogen IX => Protoporphyrin. Protoporphyrinogen IX + 3 Acceptor <=> Protoporphyrin + 3 Reduced acceptor (R12605, EC 1.3.99.-). Catalysed by protoporphyrinogen IX oxidase: K5I29_10490.
(10) Protoporphyrin <=> Heme. Protoporphyrin + Fe2+ <=> Heme + 2 H+ (R00310, EC 4.98.1.1). Catalysed by protoporphyrin/coproporphyrin ferrochelatase: hemH (K5I29_10495).

[Reaction sequence 2]
(1) Chorismate <=> Anthranilate. Chorismate + Ammonia <=> Anthranilate + Pyruvate + H2O (R00985, EC 4.1.3.27). Catalysed by anthranilate synthase component I: K5I29_01385; anthranilate synthase component II: K5I29_01380. Alternatively: Chorismate + L-Glutamine <=> Anthranilate + Pyruvate + L-Glutamate (R00986, EC 4.1.3.27). Catalysed by anthranilate synthase component I: K5I29_01385; anthranilate synthase component II: K5I29_01380.
(2) Anthranilate <=> N-(5-Phospho-D-ribosyl)anthranilate. N-(5-Phospho-D-ribosyl)anthranilate + Diphosphate <=> Anthranilate + 5-Phospho-alpha-D-ribose 1-diphosphate (R01073, EC 2.4.2.18). Catalysed by anthranilate phosphoribosyltransferase: trpD (K5I29_01375).
(3) N-(5-Phospho-D-ribosyl)anthranilate <=> 1-(2-Carboxyphenylamino)-1-deoxy-D-ribulose 5-phosphate (R03509, EC 5.3.1.24). Catalysed by phosphoribosylanthranilate isomerase: K5I29_01365.
(4) 1-(2-Carboxyphenylamino)-1-deoxy-D-ribulose 5-phosphate <=> Indoleglycerol phosphate. 1-(2-Carboxyphenylamino)-1-deoxy-D-ribulose 5-phosphate <=> Indoleglycerol phosphate + CO2 + H2O (R03508, EC 4.1.1.48). Catalysed by indole-3-glycerol phosphate synthase: trpC (K5I29_01370).
(5) Indoleglycerol phosphate <=> L-Tryptophan. L-Serine + Indoleglycerol phosphate <=> L-Tryptophan + D-Glyceraldehyde 3-phosphate + H2O (R02722, EC 4.2.1.20). Catalysed by tryptophan synthase alpha chain: trpA (K5I29_01355); tryptophan synthase beta chain: trpB (K5I29_01360).

[Reaction sequence 3 (genes listed for only part of it)]
(1) Geranylgeranyl diphosphate <=> Prephytoene diphosphate. 2 Geranylgeranyl diphosphate <=> Diphosphate + Prephytoene diphosphate (R02065, EC 2.5.1.32). Catalysed by 15-cis-phytoene synthase: K5I29_06215.
(2) Prephytoene diphosphate <=> 15-cis-Phytoene. Prephytoene diphosphate <=> Diphosphate + 15-cis-Phytoene (R04218, EC 2.5.1.32). Catalysed by 15-cis-phytoene synthase: K5I29_06215.
(3) 15-cis-Phytoene <=> 15,9'-dicis-Phytofluene. Reaction R09653.
(4) 15,9'-dicis-Phytofluene <=> 9,15,9'-tricis-zeta-Carotene. Reaction R09654.
(5) 9,15,9'-tricis-zeta-Carotene <=> 9,9'-dicis-zeta-Carotene. Reaction R09655.
(6) 9,9'-dicis-zeta-Carotene <=> 7,9,9'-tricis-Neurosporene. Reaction R09656.
(7) 7,9,9'-tricis-Neurosporene <=> 7,9,7',9'-tetracis-Lycopene. Reaction R09658.
(8) 7,9,7',9'-tetracis-Lycopene <=> Lycopene. Reaction R07512.
(9) From the product of step 2: 15-cis-Phytoene <=> all-trans-Phytofluene. 15-cis-Phytoene + Acceptor <=> all-trans-Phytofluene + Reduced acceptor (R09692, EC 1.3.99.28, 1.3.99.29, 1.3.99.31). Catalysed by phytoene desaturase: crtI (K5I29_06210).
(10) all-trans-Phytofluene <=> all-trans-zeta-Carotene. all-trans-Phytofluene + Acceptor <=> all-trans-zeta-Carotene + Reduced acceptor (R04787, EC 1.3.99.28, 1.3.99.29, 1.3.99.31). Catalysed by phytoene desaturase: crtI.
(11) all-trans-zeta-Carotene <=> all-trans-Neurosporene. all-trans-zeta-Carotene + Reduced acceptor + Oxygen <=> all-trans-Neurosporene + 2 H2O + Acceptor (R04798, EC 1.3.99.26, 1.3.99.28, 1.3.99.31). Catalysed by phytoene desaturase: crtI.
(12) all-trans-Neurosporene <=> Lycopene. all-trans-Neurosporene + Reduced acceptor + Oxygen <=> Lycopene + Acceptor + 2 H2O (R04800, EC 1.3.99.26, 1.3.99.31). Catalysed by phytoene desaturase: crtI.

[Reaction sequence 4]
(1) L-Valine <=> 3-Methyl-2-oxobutanoic acid. L-Valine + 2-Oxoglutarate <=> 3-Methyl-2-oxobutanoic acid + L-Glutamate (R01214, EC 2.6.1.42). Catalysed by branched-chain amino acid aminotransferase: K5I29_04425, K5I29_07710.
(2) 3-Methyl-2-oxobutanoic acid <=> 2-Dehydropantoate. 5,10-Methylenetetrahydrofolate + 3-Methyl-2-oxobutanoic acid + H2O <=> Tetrahydrofolate + 2-Dehydropantoate (R01226, EC 2.1.2.11). Catalysed by 3-methyl-2-oxobutanoate hydroxymethyltransferase: panB (K5I29_05485).
(3) 2-Dehydropantoate <=> (R)-Pantoate. (R)-Pantoate + NADP+ <=> 2-Dehydropantoate + NADPH + H+ (R02472, EC 1.1.1.169). Catalysed by 2-dehydropantoate 2-reductase: K5I29_03350.
(4) New starting compound: L-Aspartate <=> beta-Alanine. L-Aspartate <=> beta-Alanine + CO2 (R00489, EC 4.1.1.11, 4.1.1.15). Catalysed by aspartate 1-decarboxylase: K5I29_11975; glutamate decarboxylase: K5I29_06050, K5I29_08315.
(5) (R)-Pantoate + beta-Alanine <=> Pantothenate. ATP + (R)-Pantoate + beta-Alanine <=> AMP + Diphosphate + Pantothenate (R02473, EC 6.3.2.1). Catalysed by pantoate--beta-alanine ligase: panC (K5I29_11980).

[Reaction sequence 5]
(1) D-Glucose 1-phosphate <=> dTDP-glucose. dTTP + D-Glucose 1-phosphate <=> Diphosphate + dTDP-glucose (R02328, EC 2.7.7.24). Catalysed by glucose-1-phosphate thymidylyltransferase: K5I29_10295, rfbA (K5I29_10670).
(2) dTDP-glucose <=> dTDP-4-oxo-6-deoxy-D-glucose. dTDP-glucose <=> dTDP-4-oxo-6-deoxy-D-glucose + H2O (R06513, EC 4.2.1.46). Catalysed by dTDP-glucose 4,6-dehydratase: rfbB (K5I29_10665).
(3) dTDP-4-oxo-6-deoxy-D-glucose <=> dTDP-4-dehydro-beta-L-rhamnose (R06514, EC 5.1.3.13). Catalysed by dTDP-4-dehydrorhamnose 3,5-epimerase: rfbC (K5I29_10675).
(4) dTDP-4-dehydro-beta-L-rhamnose <=> dTDP-L-rhamnose. dTDP-L-rhamnose + NADP+ <=> dTDP-4-dehydro-beta-L-rhamnose + NADPH + H+ (R02777, EC 1.1.1.133). Catalysed by dTDP-4-dehydrorhamnose reductase: rfbD (K5I29_10680).

[Reaction sequence 6]
(1) Dimethylallyl diphosphate + Isopentenyl diphosphate <=> Geranyl diphosphate. Dimethylallyl diphosphate + Isopentenyl diphosphate <=> Diphosphate + Geranyl diphosphate (R01658, EC 2.5.1.1). Catalysed by geranylgeranyl diphosphate synthase, type II: K5I29_12450.
(2) Geranyl diphosphate + Isopentenyl diphosphate <=> trans,trans-Farnesyl diphosphate. Geranyl diphosphate + Isopentenyl diphosphate <=> Diphosphate + trans,trans-Farnesyl diphosphate (R02003, EC 2.5.1.10). Catalysed by geranylgeranyl diphosphate synthase, type II: K5I29_12450.
(3) trans,trans-Farnesyl diphosphate + Isopentenyl diphosphate <=> Geranylgeranyl diphosphate. trans,trans-Farnesyl diphosphate + Isopentenyl diphosphate <=> Diphosphate + Geranylgeranyl diphosphate (R02061, EC 2.5.1.29). Catalysed by geranylgeranyl diphosphate synthase, type II: K5I29_12450.

[Reaction sequence 7]
(1) 5-Phospho-alpha-D-ribose 1-diphosphate <=> 1-(5-Phospho-D-ribosyl)-ATP. 1-(5-Phospho-D-ribosyl)-ATP + Diphosphate <=> ATP + 5-Phospho-alpha-D-ribose 1-diphosphate (R01071, EC 2.4.2.17). Catalysed by ATP phosphoribosyltransferase: hisG (K5I29_06195).
(2) 1-(5-Phospho-D-ribosyl)-ATP <=> Phosphoribosyl-AMP. 1-(5-Phospho-D-ribosyl)-ATP + H2O <=> Phosphoribosyl-AMP + Diphosphate (R04035, EC 3.6.1.31). Catalysed by phosphoribosyl-AMP cyclohydrolase / phosphoribosyl-ATP pyrophosphohydrolase: K5I29_06160.
(3) Phosphoribosyl-AMP <=> 5-(5-Phospho-D-ribosylaminoformimino)-1-(5-phosphoribosyl)-imidazole-4-carboxamide. Phosphoribosyl-AMP + H2O <=> 5-(5-Phospho-D-ribosylaminoformimino)-1-(5-phosphoribosyl)-imidazole-4-carboxamide (R04037, EC 3.5.4.19). Catalysed by phosphoribosyl-AMP cyclohydrolase / phosphoribosyl-ATP pyrophosphohydrolase: K5I29_06160.
(4) 5-(5-Phospho-D-ribosylaminoformimino)-1-(5-phosphoribosyl)-imidazole-4-carboxamide <=> N-(5'-Phospho-D-1'-ribulosylformimino)-5-amino-1-(5''-phospho-D-ribosyl)-4-imidazolecarboxamide (R04640, EC 5.3.1.16). Catalysed by phosphoribosylformimino-5-aminoimidazole carboxamide ribotide isomerase: hisA (K5I29_06170).
(5) N-(5'-Phospho-D-1'-ribulosylformimino)-5-amino-1-(5''-phospho-D-ribosyl)-4-imidazolecarboxamide <=> D-erythro-1-(Imidazol-4-yl)glycerol 3-phosphate. N-(5'-Phospho-D-1'-ribulosylformimino)-5-amino-1-(5''-phospho-D-ribosyl)-4-imidazolecarboxamide + L-Glutamine <=> D-erythro-1-(Imidazol-4-yl)glycerol 3-phosphate + 1-(5'-Phosphoribosyl)-5-amino-4-imidazolecarboxamide + L-Glutamate (R04558, EC 4.3.2.10). Catalysed by imidazole glycerol-phosphate synthase subunit HisH: hisH (K5I29_06175).
(6) D-erythro-1-(Imidazol-4-yl)glycerol 3-phosphate <=> 3-(Imidazol-4-yl)-2-oxopropyl phosphate. D-erythro-1-(Imidazol-4-yl)glycerol 3-phosphate <=> 3-(Imidazol-4-yl)-2-oxopropyl phosphate + H2O (R03457, EC 4.2.1.19). Catalysed by imidazoleglycerol-phosphate dehydratase / histidinol-phosphatase: hisB (K5I29_06180).
(7) 3-(Imidazol-4-yl)-2-oxopropyl phosphate <=> L-Histidinol phosphate. L-Histidinol phosphate + 2-Oxoglutarate <=> 3-(Imidazol-4-yl)-2-oxopropyl phosphate + L-Glutamate (R03243, EC 2.6.1.9). Catalysed by histidinol-phosphate aminotransferase: hisC (K5I29_06185).
(8) L-Histidinol phosphate <=> L-Histidinol. L-Histidinol phosphate + H2O <=> L-Histidinol + Orthophosphate (R03013, EC 3.1.3.15). Catalysed by imidazoleglycerol-phosphate dehydratase / histidinol-phosphatase: hisB.
(9) L-Histidinol <=> L-Histidinal. L-Histidinol + NAD+ <=> L-Histidinal + NADH + H+ (R03012, EC 1.1.1.23). Catalysed by histidinol dehydrogenase: hisD (K5I29_06190).
(10) L-Histidinal <=> L-Histidine. L-Histidinal + H2O + NAD+ <=> L-Histidine + NADH + H+ (R01163, EC 1.1.1.23). Catalysed by histidinol dehydrogenase: hisD.

[Reaction sequence 8 (genes listed for only part of it)]
(1) Chorismate <=> Isochorismate (R01717, EC 5.4.4.2). Catalysed by isochorismate synthase: K5I29_05565.
(2) Isochorismate <=> 2-Succinyl-5-enolpyruvyl-6-hydroxy-3-cyclohexene-1-carboxylate. Isochorismate + 2-Oxoglutarate <=> 2-Succinyl-5-enolpyruvyl-6-hydroxy-3-cyclohexene-1-carboxylate + CO2 (R08165, EC 2.2.1.9). Catalysed by 2-succinyl-5-enolpyruvyl-6-hydroxy-3-cyclohexene-1-carboxylate synthase: menD (K5I29_05900).
(3) 2-Succinyl-5-enolpyruvyl-6-hydroxy-3-cyclohexene-1-carboxylate <=> (1R,6R)-6-Hydroxy-2-succinylcyclohexa-2,4-diene-1-carboxylate. Reaction R08166.
(4) (1R,6R)-6-Hydroxy-2-succinylcyclohexa-2,4-diene-1-carboxylate <=> 2-Succinylbenzoate. 2-Succinylbenzoate + H2O <=> (1R,6R)-6-Hydroxy-2-succinylcyclohexa-2,4-diene-1-carboxylate (R04031, EC 4.2.1.113). Catalysed by o-succinylbenzoate synthase: K5I29_01470.
(5) 2-Succinylbenzoate <=> 2-Succinylbenzoyl-CoA. ATP + 2-Succinylbenzoate + CoA <=> AMP + Diphosphate + 2-Succinylbenzoyl-CoA (R04030, EC 6.2.1.26). Catalysed by o-succinylbenzoate---CoA ligase: K5I29_03205.
(6) 2-Succinylbenzoyl-CoA <=> 1,4-Dihydroxy-2-naphthoyl-CoA. 2-Succinylbenzoyl-CoA <=> 1,4-Dihydroxy-2-naphthoyl-CoA + H2O (R07263, EC 4.1.3.36). Catalysed by naphthoate synthase: K5I29_01445.
(7) 1,4-Dihydroxy-2-naphthoyl-CoA <=> 1,4-Dihydroxy-2-naphthoate. 1,4-Dihydroxy-2-naphthoyl-CoA + H2O <=> 1,4-Dihydroxy-2-naphthoate + CoA (R07262, EC 3.1.2.28). Catalysed by 1,4-dihydroxy-2-naphthoyl-CoA hydrolase: K5I29_05570.
(8) 1,4-Dihydroxy-2-naphthoate + all-trans-Polyprenyl diphosphate <=> Demethylmenaquinol. all-trans-Polyprenyl diphosphate + 1,4-Dihydroxy-2-naphthoate <=> Demethylmenaquinol + Diphosphate + CO2 (R10757, EC 2.5.1.74). Catalysed by 1,4-dihydroxy-2-naphthoate polyprenyltransferase: menA (K5I29_01460).
(9) Demethylmenaquinol <=> Menaquinol. Demethylmenaquinol + S-Adenosyl-L-methionine <=> Menaquinol + S-Adenosyl-L-homocysteine (R09736, EC 2.1.1.163). Catalysed by demethylmenaquinone methyltransferase / 2-methoxy-6-polyprenyl-1,4-benzoquinol methylase: ubiE (K5I29_13070).

[Reaction sequence 9 (genes listed for only part of it)]
(1) L-Aspartate <=> 4-Phospho-L-aspartate. ATP + L-Aspartate <=> ADP + 4-Phospho-L-aspartate (R00480, EC 2.7.2.4). Catalysed by aspartate kinase: K5I29_12085.
(2) 4-Phospho-L-aspartate <=> L-Aspartate 4-semialdehyde. L-Aspartate 4-semialdehyde + Orthophosphate + NADP+ <=> 4-Phospho-L-aspartate + NADPH + H+ (R02291, EC 1.2.1.11). Catalysed by aspartate-semialdehyde dehydrogenase: K5I29_12230.
(3) L-Aspartate 4-semialdehyde <=> (2S,4S)-4-Hydroxy-2,3,4,5-tetrahydrodipicolinate. L-Aspartate 4-semialdehyde + Pyruvate <=> (2S,4S)-4-Hydroxy-2,3,4,5-tetrahydrodipicolinate + H2O (R10147, EC 4.3.3.7). Catalysed by 4-hydroxy-tetrahydrodipicolinate synthase: K5I29_03405, dapA (K5I29_04465).
(4) (2S,4S)-4-Hydroxy-2,3,4,5-tetrahydrodipicolinate <=> 2,3,4,5-Tetrahydrodipicolinate. 2,3,4,5-Tetrahydrodipicolinate + NAD+ + H2O <=> (2S,4S)-4-Hydroxy-2,3,4,5-tetrahydrodipicolinate + NADH + H+ (R04198, EC 1.17.1.8). Catalysed by 4-hydroxy-tetrahydrodipicolinate reductase: dapB (K5I29_07040). Alternatively: 2,3,4,5-Tetrahydrodipicolinate + NADP+ + H2O <=> (2S,4S)-4-Hydroxy-2,3,4,5-tetrahydrodipicolinate + NADPH + H+ (R04199, EC 1.17.1.8). Catalysed by 4-hydroxy-tetrahydrodipicolinate reductase: dapB.
(5) 2,3,4,5-Tetrahydrodipicolinate <=> LL-2,6-Diaminoheptanedioate. LL-2,6-Diaminoheptanedioate + 2-Oxoglutarate <=> 2,3,4,5-Tetrahydrodipicolinate + L-Glutamate + H2O (R07613, EC 2.6.1.83). Catalysed by LL-diaminopimelate aminotransferase: K5I29_08710.
(6) LL-2,6-Diaminoheptanedioate <=> meso-2,6-Diaminoheptanedioate. Reaction R02735.
(7) meso-2,6-Diaminoheptanedioate <=> L-Lysine. meso-2,6-Diaminoheptanedioate <=> L-Lysine + CO2 (R00451, EC 4.1.1.20). Catalysed by diaminopimelate decarboxylase: lysA (K5I29_05690).

[Reaction sequence 10 (genes listed for only part of it)]
(1) Phosphoenolpyruvate + D-Erythrose 4-phosphate <=> 2-Dehydro-3-deoxy-D-arabino-heptonate 7-phosphate. Reaction R01826.
(2) 2-Dehydro-3-deoxy-D-arabino-heptonate 7-phosphate <=> 3-Dehydroquinate. 2-Dehydro-3-deoxy-D-arabino-heptonate 7-phosphate <=> 3-Dehydroquinate + Orthophosphate (R03083, EC 4.2.3.4). Catalysed by 3-dehydroquinate synthase: aroB (K5I29_05295).
(3) 3-Dehydroquinate <=> 3-Dehydroshikimate. 3-Dehydroquinate <=> 3-Dehydroshikimate + H2O (R03084, EC 4.2.1.10). Catalysed by 3-dehydroquinate dehydratase II: aroQ (K5I29_00830).
(4) 3-Dehydroshikimate <=> Shikimate. Reaction R02413.
(5) Shikimate <=> Shikimate 3-phosphate. ATP + Shikimate <=> ADP + Shikimate 3-phosphate (R02412, EC 2.7.1.71). Catalysed by shikimate kinase: K5I29_07860.
(6) Shikimate 3-phosphate <=> 5-O-(1-Carboxyvinyl)-3-phosphoshikimate. Phosphoenolpyruvate + Shikimate 3-phosphate <=> Orthophosphate + 5-O-(1-Carboxyvinyl)-3-phosphoshikimate (R03460, EC 2.5.1.19). Catalysed by 3-phosphoshikimate 1-carboxyvinyltransferase: K5I29_08680.
(7) 5-O-(1-Carboxyvinyl)-3-phosphoshikimate <=> Chorismate. 5-O-(1-Carboxyvinyl)-3-phosphoshikimate <=> Chorismate + Orthophosphate (R01714, EC 4.2.3.5). Catalysed by chorismate synthase: aroC (K5I29_04795).

[Reaction sequence 11 (genes listed for only part of it)]
(1) Acetyl-CoA <=> Acetoacetyl-CoA. 2 Acetyl-CoA <=> CoA + Acetoacetyl-CoA (R00238, EC 2.3.1.16, 2.3.1.9). Catalysed by acetyl-CoA C-acetyltransferase: K5I29_03865; acetyl-CoA acyltransferase: K5I29_03750.
(2) Acetoacetyl-CoA + Acetyl-CoA <=> (S)-3-Hydroxy-3-methylglutaryl-CoA. (S)-3-Hydroxy-3-methylglutaryl-CoA + CoA <=> Acetyl-CoA + H2O + Acetoacetyl-CoA (R01978, EC 2.3.3.10). Catalysed by hydroxymethylglutaryl-CoA synthase: K5I29_05535.
(3) (S)-3-Hydroxy-3-methylglutaryl-CoA <=> (R)-Mevalonate. Reaction R02082.
(4) (R)-Mevalonate <=> (R)-5-Phosphomevalonate. ATP + (R)-Mevalonate <=> ADP + (R)-5-Phosphomevalonate (R02245, EC 2.7.1.36). Catalysed by mevalonate kinase: K5I29_12730.
(5) (R)-5-Phosphomevalonate <=> (R)-5-Diphosphomevalonate. Reaction R03245.
(6) (R)-5-Diphosphomevalonate <=> Isopentenyl diphosphate. ATP + (R)-5-Diphosphomevalonate <=> ADP + Orthophosphate + Isopentenyl diphosphate + CO2 (R01121, EC 4.1.1.33). Catalysed by diphosphomevalonate decarboxylase: mvaD (K5I29_12780).
(7) Isopentenyl diphosphate <=> Dimethylallyl diphosphate (R01123, EC 5.3.3.2). Catalysed by isopentenyl-diphosphate Delta-isomerase: idi (K5I29_01250).

[Reaction sequence 12 (genes listed for only part of it)]
(1) Acetyl-CoA + Oxaloacetate <=> Citrate. Citrate + CoA <=> Acetyl-CoA + H2O + Oxaloacetate (R00351, EC 2.3.3.1). Catalysed by citrate synthase: K5I29_08225.
(2) Citrate <=> cis-Aconitate. Citrate <=> cis-Aconitate + H2O (R01325, EC 4.2.1.3). Catalysed by aconitate hydratase 2 / 2-methylisocitrate dehydratase: K5I29_00235.
(3) cis-Aconitate <=> Isocitrate. Isocitrate <=> cis-Aconitate + H2O (R01900, EC 4.2.1.3). Catalysed by aconitate hydratase 2 / 2-methylisocitrate dehydratase: K5I29_00235.
(4) Isocitrate <=> Glyoxylate. Reaction R00479.
(5) Acetyl-CoA + Glyoxylate => (S)-Malate. Reaction R00472 or R00473 then R10612.
(6) (S)-Malate <=> Oxaloacetate. (S)-Malate + NAD+ <=> Oxaloacetate + NADH + H+ (R00342, EC 1.1.1.37). Catalysed by malate dehydrogenase: K5I29_09940.

[Reaction sequence 13]
(1) Chorismate <=> Prephenate (R01715, EC 5.4.99.5). Catalysed by chorismate mutase: K5I29_08705.
(2) Prephenate <=> Phenylpyruvate. Prephenate <=> Phenylpyruvate + H2O + CO2 (R01373, EC 4.2.1.51). Catalysed by prephenate dehydratase: K5I29_08715.
(3) Phenylpyruvate <=> L-Phenylalanine. L-Phenylalanine + 2-Oxoglutarate <=> Phenylpyruvate + L-Glutamate (R00694, EC 2.6.1.1, 2.6.1.9). Catalysed by aspartate aminotransferase: K5I29_09215; histidinol-phosphate aminotransferase: hisC.

[Reaction sequence 14 (genes listed for only part of it)]
(1) Ammonia <=> L-Glutamine. ATP + L-Glutamate + Ammonia <=> ADP + Orthophosphate + L-Glutamine (R00253, EC 6.3.1.2). Catalysed by glutamine synthetase: K5I29_00700.
(2) L-Glutamine <=> Carbamoyl phosphate. 2 ATP + L-Glutamine + HCO3- + H2O <=> 2 ADP + Orthophosphate + L-Glutamate + Carbamoyl phosphate (R00575, EC 6.3.5.5). Catalysed by carbamoyl-phosphate synthase large subunit: carB (K5I29_01245); carbamoyl-phosphate synthase small subunit: carA (K5I29_00205).
(3) Carbamoyl phosphate <=> L-Citrulline. Reaction R01398.
(4) L-Citrulline <=> N-(L-Arginino)succinate. ATP + L-Citrulline + L-Aspartate <=> AMP + Diphosphate + N-(L-Arginino)succinate (R01954, EC 6.3.4.5). Catalysed by argininosuccinate synthase: argG (K5I29_06795).
(5) N-(L-Arginino)succinate <=> L-Arginine. Reaction R01086.
(6) L-Arginine <=> CO2 + Ammonia. Reaction R13308.

[Reaction sequence 15 (genes listed for only part of it)]
(1) Lycopene <=> gamma-Carotene. Reaction R05341.
(2) gamma-Carotene <=> beta-Carotene. Reaction R03824.
(3) beta-Carotene <=> beta-Cryptoxanthin. beta-Carotene + 2 Reduced ferredoxin + H+ + Oxygen <=> beta-Cryptoxanthin + 2 Oxidized ferredoxin + H2O (R07558, EC 1.14.15.24). Catalysed by beta-carotene 3-hydroxylase: K5I29_06220.
(4) beta-Cryptoxanthin <=> Zeaxanthin. beta-Cryptoxanthin + 2 Reduced ferredoxin + H+ + Oxygen <=> Zeaxanthin + 2 Oxidized ferredoxin + H2O (R07559, EC 1.14.15.24). Catalysed by beta-carotene 3-hydroxylase: K5I29_06220.

[Further reactions]
- 3-Oxo-OPC8-CoA <=> OPC6-CoA. OPC6-CoA + Acetyl-CoA <=> CoA + 3-Oxo-OPC8-CoA (R07891, EC 2.3.1.16). Catalysed by acetyl-CoA acyltransferase: K5I29_03750.
- 3-Oxo-OPC6-CoA <=> OPC4-CoA. OPC4-CoA + Acetyl-CoA <=> CoA + 3-Oxo-OPC6-CoA (R07895, EC 2.3.1.16). Catalysed by acetyl-CoA acyltransferase: K5I29_03750.
- 3-Oxo-OPC4-CoA <=> (+)-7-Isojasmonic acid CoA. (+)-7-Isojasmonic acid CoA + Acetyl-CoA <=> CoA + 3-Oxo-OPC4-CoA (R07899, EC 2.3.1.16). Catalysed by acetyl-CoA acyltransferase: K5I29_03750.
- (S)-3-Hydroxy-3-methylglutaryl-CoA <=> (R)-Mevalonate. (R)-Mevalonate + CoA + 2 NAD+ <=> (S)-3-Hydroxy-3-methylglutaryl-CoA + 2 NADH + 2 H+ (R02081, EC 1.1.1.88). Catalysed by hydroxymethylglutaryl-CoA reductase: K5I29_12935.
- (S)-3-Methyl-2-oxopentanoic acid <=> L-Isoleucine. L-Isoleucine + 2-Oxoglutarate <=> (S)-3-Methyl-2-oxopentanoic acid + L-Glutamate (R02199, EC 2.6.1.42). Catalysed by branched-chain amino acid aminotransferase: K5I29_04425, K5I29_07710.
- Hydrogen peroxide <=> Oxygen. 2 Hydrogen peroxide <=> Oxygen + 2 H2O (R00009, EC 1.11.1.6). Catalysed by catalase: K5I29_00935, K5I29_06765.
- Glycine <=> L-Serine. 5,10-Methylenetetrahydrofolate + Glycine + H2O <=> Tetrahydrofolate + L-Serine (R00945, EC 2.1.2.1). Catalysed by glycine hydroxymethyltransferase: K5I29_06785.
- Glycine <=> Ammonia. Glycine + Tetrahydrofolate + NAD+ <=> 5,10-Methylenetetrahydrofolate + Ammonia + CO2 + NADH + H+ (R01221, EC 1.4.1.27). Catalysed by glycine cleavage system P protein (glycine dehydrogenase): gcvP (K5I29_01520); dihydrolipoyl dehydrogenase: lpdA (K5I29_02090), lpdA (K5I29_02805); glycine cleavage system T protein (aminomethyltransferase): gcvT (K5I29_04990); glycine cleavage system H protein: gcvH (K5I29_09580).
- GTP <=> 2,5-Diamino-6-(5-phospho-D-ribosylamino)pyrimidin-4(3H)-one. GTP + 4 H2O <=> Formate + 2,5-Diamino-6-(5-phospho-D-ribosylamino)pyrimidin-4(3H)-one + 2 Orthophosphate (R00425, EC 3.5.4.25). Catalysed by GTP cyclohydrolase II: ribA (K5I29_06200).
- 2,5-Diamino-6-(5-phospho-D-ribosylamino)pyrimidin-4(3H)-one <=> 5-Amino-6-(5'-phosphoribosylamino)uracil. 2,5-Diamino-6-(5-phospho-D-ribosylamino)pyrimidin-4(3H)-one + H2O <=> 5-Amino-6-(5'-phosphoribosylamino)uracil + Ammonia (R03459, EC 3.5.4.26). Catalysed by diaminohydroxyphosphoribosylaminopyrimidine deaminase / 5-amino-6-(5-phosphoribosylamino)uracil reductase: ribD (K5I29_00330).
- 5-Amino-6-(5'-phosphoribosylamino)uracil <=> 5-Amino-6-(5'-phospho-D-ribitylamino)uracil. 5-Amino-6-(5'-phospho-D-ribitylamino)uracil + NADP+ <=> 5-Amino-6-(5'-phosphoribosylamino)uracil + NADPH + H+ (R03458, EC 1.1.1.193). Catalysed by diaminohydroxyphosphoribosylaminopyrimidine deaminase / 5-amino-6-(5-phosphoribosylamino)uracil reductase: ribD.
- 5-Amino-6-(1-D-ribitylamino)uracil + L-3,4-Dihydroxybutan-2-one 4-phosphate <=> 6,7-Dimethyl-8-(D-ribityl)lumazine. 5-Amino-6-(1-D-ribitylamino)uracil + L-3,4-Dihydroxybutan-2-one 4-phosphate <=> 6,7-Dimethyl-8-(D-ribityl)lumazine + 2 H2O + Orthophosphate (R04457, EC 2.5.1.78). Catalysed by 6,7-dimethyl-8-ribityllumazine synthase: ribH (K5I29_01675).
- 6,7-Dimethyl-8-(D-ribityl)lumazine <=> Riboflavin. 2 6,7-Dimethyl-8-(D-ribityl)lumazine <=> Riboflavin + 5-Amino-6-(1-D-ribitylamino)uracil (R00066, EC 2.5.1.9). Catalysed by riboflavin synthase: K5I29_12140.
- Riboflavin <=> FMN. ATP + Riboflavin <=> ADP + FMN (R00549, EC 2.7.1.26). Catalysed by riboflavin kinase / FMN adenylyltransferase: K5I29_12050.
- FMN <=> FAD. ATP + FMN <=> Diphosphate + FAD (R00161, EC 2.7.7.2). Catalysed by riboflavin kinase / FMN adenylyltransferase: K5I29_12050.
- 2-Methoxy-6-all-trans-polyprenyl-1,4-benzoquinol <=> 5-Methoxy-2-methyl-3-(all-trans-polyprenyl)benzene-1,4-diol. S-Adenosyl-L-methionine + 2-Methoxy-6-all-trans-polyprenyl-1,4-benzoquinol <=> S-Adenosyl-L-homocysteine + 5-Methoxy-2-methyl-3-(all-trans-polyprenyl)benzene-1,4-diol (R09737, EC 2.1.1.201). Catalysed by demethylmenaquinone methyltransferase / 2-methoxy-6-polyprenyl-1,4-benzoquinol methylase: ubiE.
- 3,4-Dihydroxy-L-phenylalanine <=> 4,5-seco-Dopa. 3,4-Dihydroxy-L-phenylalanine + Oxygen <=> 4,5-seco-Dopa (R08836, EC 1.13.11.-). Catalysed by 4,5-DOPA dioxygenase extradiol: ygiD (K5I29_01435).
- D-Fructose 6-phosphate <=> D-Mannose 6-phosphate. D-Mannose 6-phosphate <=> D-Fructose 6-phosphate (R00772, EC 5.3.1.8). Catalysed by mannose-6-phosphate isomerase: K5I29_01260.
- D-Mannose 6-phosphate <=> D-Mannose 1-phosphate (R01818, EC 5.4.2.8). Catalysed by phosphomannomutase: glmM (K5I29_01490).
- D-Mannose 1-phosphate <=> GDP-mannose. GTP + D-Mannose 1-phosphate <=> Diphosphate + GDP-mannose (R00885, EC 2.7.7.13). Catalysed by mannose-1-phosphate guanylyltransferase: K5I29_00570.
- D-Glyceraldehyde 3-phosphate + Pyruvate <=> 1-Deoxy-D-xylulose 5-phosphate. Pyruvate + D-Glyceraldehyde 3-phosphate <=> 1-Deoxy-D-xylulose 5-phosphate + CO2 (R05636, EC 2.2.1.7). Catalysed by 1-deoxy-D-xylulose-5-phosphate synthase: K5I29_10090.

The pathway described above: Biosynthesis of secondary metabolites - Flavobacterium agricola
KEGG pathway fag01110
Class: Pathway map
